Propanoate metabolism in Bacillus subtilis subsp. subtilis 6051-HGW
Subsystem of Path2Models BMID000000142249, a genome-scale metabolic model of Bacillus subtilis subsp. subtilis 6051-HGW. It holds 20 reactions and 22 genes.
The model assigns no subsystems; reactions are grouped by the KEGG pathway of their KEGG reaction, so a group may be only a fragment of its pathway. Arrows are two-way because the pipeline did not curate directions.

- (R)-methylmalonyl-CoA(5-) ⇌ (S)-methylmalonyl-CoA(5-) in the intracellular. Methylmalonyl-CoA epimerase (EC 5.1.99.1), encoded by BSU6051_23930.
- H(+) + (S)-methylmalonyl-CoA(5-) + ADP + phosphate ⇌ ATP + bicarbonate + propionyl-CoA(4-) in the intracellular. Propanoyl-CoA:carbon-dioxide ligase (ADP-forming) (EC 6.4.1.3), encoded by BSU6051_23920.
- H(+) + malonyl-CoA(5-) + ADP + phosphate ⇌ acetyl-CoA(4-) + ATP + bicarbonate in the intracellular. Acetyl-CoA:carbon-dioxide ligase (ADP-forming) (EC 6.4.1.2), encoded by BSU6051_18239 or BSU6051_18240 or BSU6051_24340 or BSU6051_24350 or BSU6051_29200 or BSU6051_29210.
- CoA + acetoacetyl-CoA(4-) ⇌ 2 acetyl-CoA(4-) in the intracellular. Acetyl-CoA:acetyl-CoA C-acetyltransferase (EC 2.3.1.16, 2.3.1.9), encoded by BSU6051_10350 or BSU6051_24170.
- CoA + 3-oxopropanoate + NAD(+) ⇌ NADH(2-) + CO(2) + acetyl-CoA(4-) in the intracellular. 3-Oxopropanoate:NAD+ oxidoreductase (decarboxylating, CoA-acetylating) (EC 1.2.1.-, 1.2.1.18, 1.2.1.27), encoded by BSU6051_39760.
- CO(2) + acetyl-CoA(4-) + NADPH ⇌ CoA + 3-oxopropanoate + NADP(+) in the intracellular. 3-Oxopropanoate:NADP+ oxidoreductase (decarboxylating, CoA-acetylating) (EC 1.2.1.-, 1.2.1.18), encoded by BSU6051_39760.
- H(+) + malonyl-CoA(5-) + NADPH ⇌ CoA + 3-oxopropanoate + NADP(+) in the intracellular. 3-oxopropanoate:NADP+ oxidoreductase (CoA-malonylating) (EC 1.2.1.-, 1.2.1.18, 1.2.1.75), encoded by BSU6051_39760.
- acetoacetate + acetyl-CoA(4-) ⇌ acetoacetyl-CoA(4-) + acetate in the intracellular. Acetoacetyl-CoA:acetate CoA-transferase (EC 2.8.3.8), encoded by BSU6051_19730.
- CoA + NAD(+) + (S)-methylmalonate semialdehyde ⇌ NADH(2-) + CO(2) + propionyl-CoA(4-) in the intracellular. (S)-Methylmalonate semialdehyde:NAD+ oxidoreductase (CoA-propanoylating) (EC 1.2.1.27), encoded by BSU6051_39760.
- H(+) + NADH(2-) + (R)-methylmalonyl-CoA(5-) ⇌ CoA + NAD(+) + (S)-methylmalonate semialdehyde in the intracellular. 3-Oxopropanoate:NAD+ oxidoreductase (decarboxylating, CoA-acetylating) (EC 1.2.1.18), encoded by BSU6051_39760.
- H(+) + NADH(2-) + 2-oxobutanoate ⇌ 2-hydroxybutyrate + NAD(+) in the intracellular. 2-Hydroxybutyrate:NAD+ oxidoreductase (EC 1.1.1.27), encoded by BSU6051_03050.
- CoA + propanoyl phosphate ⇌ propionyl-CoA(4-) + phosphate in the intracellular. propanoyl-CoA:phosphate propanoyltransferase (EC 2.3.1.8, 2.3.1.n10), encoded by BSU6051_37660.
- H(+) + AMP + propionyl-CoA(4-) ⇌ CoA + propanoyl-AMP(1-) in the intracellular. Propionyladenylate:CoA propionyltransferase (EC 6.2.1.1, 6.2.1.17), encoded by BSU6051_29560 or BSU6051_29680.
- H(+) + ATP + propionate ⇌ diphosphate(3-) + propanoyl-AMP(1-) in the intracellular. ATP:propanoate adenylyltransferase (EC 2.8.3.1, 6.2.1.1, 6.2.1.17), encoded by BSU6051_29560 or BSU6051_29680.
- methylglyoxal + phosphate ⇌ glycerone phosphate in the intracellular. glycerone-phosphate phosphate-lyase (methylglyoxal-forming) (EC 4.2.3.3), encoded by BSU6051_22480.
- (2R,3S)-2-methylcitrate ⇌ (Z)-but-2-ene-1,2,3-tricarboxylate + H2O in the intracellular. 2-Hydroxybutane-1,2,3-tricarboxylate hydro-lyase (EC 4.2.1.79), encoded by BSU6051_24130.
- ATP + propionate ⇌ propanoyl phosphate + ADP in the intracellular. ATP:propanoate phosphotransferase (EC 2.7.2.1, 2.7.2.15), encoded by BSU6051_29470.
- ADP + phosphate + succinyl-CoA(5-) ⇌ CoA + succinate(2-) + ATP in the intracellular. Succinate:CoA ligase (ADP-forming) (EC 6.2.1.4, 6.2.1.5), encoded by BSU6051_16090 or BSU6051_16100.
- pyruvate + succinate(2-) ⇌ (2S,3R)-3-hydroxybutane-1,2,3-tricarboxylate in the intracellular. (2S,3R)-3-hydroxybutane-1,2,3-tricarboxylate pyruvate-lyase (succinate-forming) (EC 4.1.3.30), encoded by BSU6051_24120.
- H(+) + CoA + succinate(2-) + GTP ⇌ GDP(2-) + phosphate + succinyl-CoA(5-) in the intracellular. Succinate:CoA ligase (GDP-forming) (EC 6.2.1.4), encoded by BSU6051_16090 or BSU6051_16100.